Bisphenol degradation in Mycoplasma hominis (strain ATCC 23114 / NBRC 14850 / NCTC 10111 / PG21)
Subsystem of Path2Models BMID000000141306, a genome-scale metabolic model of Mycoplasma hominis (strain ATCC 23114 / NBRC 14850 / NCTC 10111 / PG21). It holds 1 reaction and 1 gene.
The model assigns no subsystems; reactions are grouped by the KEGG pathway of their KEGG reaction, so a group may be only a fragment of its pathway. Arrows are two-way because the pipeline did not curate directions.

1. R06891 (MNXR16972_i), EC 1.1.1.-
   H(+) + NADH(2-) + 4'-hydroxyacetophenone <=> 4-(1-hydroxyethyl)phenol + NAD(+)  (intracellular)
   Genes: MHO_1760